One subsystem of outputB (diCenzo-GC/Tn-Core), a genome-scale metabolic model of an organism or community that the file does not name: 3 reactions and 3 genes.
The model file names no subsystems; reactions are grouped by the subsystem or pathway that their identifiers have in BiGG, VMH, KEGG or MetaCyc, so a group may be only a fragment of its pathway.

1. adenosine 3',5'-bisphosphate,sulfite:oxidized-thioredoxin oxidoreductase, EC 1.8.4.8
   trdrd + 3-phosphoadenylylsulfate → trdox + Sulfite + Adenosine 3-5-bisphosphate  (cytosol)
   Genes: smc00092 and smc00092

2. hydrogen-sulfide:NADP+ oxidoreductase, EC 1.8.1.2, 1.8.2.2
   3 H2O + 3 NADP + H2S ⇌ 4 H+ + Sulfite + 3 NADPH  (cytosol)
   Genes: smc02124 and unknown gene

3. Sulfite:oxygen oxidoreductase, EC 1.8.3.1
   H2O + Sulfite + O2 ⇌ H+ + H2O2 + Sulfate  (cytosol)
   Genes: smc04049

Genes: smc00092, smc02124, smc04049

Subsystem: Sulfur metabolism